Pentose phosphate pathway in an organism or community that the file does not name
Subsystem of NT5022 (franciscozorrilla/melanie_screen_GEMs), a genome-scale metabolic model of an organism or community that the file does not name. It holds 8 reactions and 8 genes.
The model file names no subsystems; reactions are grouped by the subsystem or pathway that their identifiers have in BiGG, VMH, KEGG or MetaCyc, so a group may be only a fragment of its pathway.

1. Glucose 6-phosphate dehydrogenase (G6PDH2r), EC 1.1.1.49
   D-Glucose 6-phosphate + Nicotinamide adenine dinucleotide phosphate ⇌ 6-phospho-D-glucono-1,5-lactone + H+ + Nicotinamide adenine dinucleotide phosphate - reduced  (cytosol)
   Genes: NZ_CP028341_1_655

2. 6-phosphogluconolactonase (PGL), EC 3.1.1.31
   6-phospho-D-glucono-1,5-lactone + H2O → 6-Phospho-D-gluconate + H+  (cytosol)
   Genes: NZ_CP028341_1_653

3. Phosphogluconate dehydrogenase (GND), EC 1.1.1.44
   6-Phospho-D-gluconate + Nicotinamide adenine dinucleotide phosphate → CO2 + Nicotinamide adenine dinucleotide phosphate - reduced + D-Ribulose 5-phosphate  (cytosol)
   Genes: NZ_CP028341_1_205 or NZ_CP028341_1_652

4. Ribulose 5-phosphate 3-epimerase (RPE), EC 5.1.3.1
   D-Ribulose 5-phosphate ⇌ D-Xylulose 5-phosphate  (cytosol)
   Genes: NZ_CP028341_1_892

5. Transketolase (TKT1), EC 2.2.1.1
   Alpha-D-Ribose 5-phosphate + D-Xylulose 5-phosphate ⇌ Glyceraldehyde 3-phosphate + Sedoheptulose 7-phosphate  (cytosol)
   Genes: NZ_CP028341_1_1011

6. Transaldolase (TALA), EC 2.2.1.2
   Glyceraldehyde 3-phosphate + Sedoheptulose 7-phosphate ⇌ D-Erythrose 4-phosphate + D-Fructose 6-phosphate  (cytosol)
   Genes: NZ_CP028341_1_1012

7. Transketolase (TKT2), EC 2.2.1.1
   D-Erythrose 4-phosphate + D-Xylulose 5-phosphate ⇌ D-Fructose 6-phosphate + Glyceraldehyde 3-phosphate  (cytosol)
   Genes: NZ_CP028341_1_1011

8. Ribose-5-phosphate isomerase (RPI), EC 5.3.1.6
   Alpha-D-Ribose 5-phosphate ⇌ D-Ribulose 5-phosphate  (cytosol)
   Genes: NZ_CP028341_1_375

Genes: NZ_CP028341_1_655, NZ_CP028341_1_205, NZ_CP028341_1_652, NZ_CP028341_1_653, NZ_CP028341_1_892, NZ_CP028341_1_375, NZ_CP028341_1_1012, NZ_CP028341_1_1011